bin39.fa_assembly.RAST.mdl (vicru93/Community-scale-metabolic-modelling-in-AD): Transport, extracellular
Organism: an organism or community that the file does not name
9 reactions and 4 genes.
The model file names no subsystems; reactions are grouped by the subsystem or pathway that their identifiers have in BiGG, VMH, KEGG or MetaCyc, so a group may be only a fragment of its pathway.

1. iron (II) transport via diffusion (extracellular to periplasm)
   Fe2+ [cytosol] ⇌ Fe2+ [extracellular space]
   Genes: bin39.fa_assembly.RAST.CDS.1311

2. Cob(1)alamin transport via ABC system (periplasm), EC 3.6.3.33
   H2O [cytosol] + ATP [cytosol] + Cbl [extracellular space] → ADP [cytosol] + Phosphate [cytosol] + H+ [cytosol] + Cbl [cytosol]
   Genes: bin39.fa_assembly.RAST.CDS.90 and bin39.fa_assembly.RAST.CDS.89 and bin39.fa_assembly.RAST.CDS.90_mRNA

3. pyruvate reversible transport via proton symport
   Pyruvate [extracellular space] + H+ [extracellular space] ⇌ Pyruvate [cytosol] + H+ [cytosol]

4. H2Ot5
   H2O [extracellular space] ⇌ H2O [cytosol]

5. Ammonia transport via diffusion
   NH3 [extracellular space] ⇌ NH3 [cytosol]

6. Methanol diffusion
   Methanol [extracellular space] ⇌ Methanol [cytosol]

7. sulfite transport via diffusion (extracellular to periplasm)
   Sulfite [cytosol] ⇌ Sulfite [extracellular space]

8. potassium irreversible transport via proton symporter, EC 2.A.37.-.-
   H+ [extracellular space] + K+ [extracellular space] → H+ [cytosol] + K+ [cytosol]

9. NADP transporter
   NADP [extracellular space] → NADP [cytosol]